Reactions with no subsystem in Komagataella phaffii GS115 (part 13 of 115)
Subsystem of modelPP_hLF (edkerk/pcSecYeastSpecies), a genome-scale metabolic model of Komagataella phaffii GS115. It holds 18092 reactions and 849 genes.

2316. PAS_chr4_0153_GPI_GPI transfer using sugar and lipid dispatched from misfolded GPI protein_GPIR_complex
   6-O-2-O-alpha-D-mannosyl-(1-2)-{alpha-D-mannosyl-2-O-((2-aminoethyl)phosphoryl)-(1-2)-alpha-D-mannosyl-(1-6)-2-O-((2-aminoethyl)phosphoryl)-alpha-D-mannosyl-(1-4)-alpha-D-glucosaminyl}-O-inositol-P-ceramide C (C26) + PAS_chr4_0153 -> H2O + PAS_chr4_0153_GPI_G6  (endoplasmic reticulum)

2317. PAS_chr4_0153_GPI_G6_ERNG_NG_OSTC_complex ER N-glycosylation
   5 (Glc)3(GlcNAc)2(Man)9(PP-Dol)1 + PAS_chr4_0153_GPI_G6 -> 5 Dolichyl phosphate + PAS_chr4_0153_GPI_G6_G3M9  (endoplasmic reticulum)

2318. PAS_chr4_0153_GPI_G6_ERNG_FLI_NG_Cwh41p_complex ER Glycan trimming I
   5 H2O + PAS_chr4_0153_GPI_G6_G3M9 -> 5 D-Glucose + PAS_chr4_0153_GPI_G6_G2M9  (endoplasmic reticulum)

2319. PAS_chr4_0153_GPI_G6_ERNG_FLII_NG_Rot2p_complex ER Glycan trimming II
   5 H2O + PAS_chr4_0153_GPI_G6_G2M9 -> 5 D-Glucose + PAS_chr4_0153_GPI_G6_G1M9  (endoplasmic reticulum)

2320. PAS_chr4_0153_GPI_G6_ERNG_FLIII_NG_Rot2p_complex ER Glycan trimming III
   5 H2O + PAS_chr4_0153_GPI_G6_G1M9 -> 5 D-Glucose + PAS_chr4_0153_GPI_G6_M9  (endoplasmic reticulum)

2321. PAS_chr4_0153_GPI_G6_ERNG_FLIV_NG_Mns1p_complex ER demanosylation I
   5 H2O + PAS_chr4_0153_GPI_G6_M9 -> 5 D-Mannose + PAS_chr4_0153_GPI_G6_M8  (endoplasmic reticulum)

2322. PAS_chr4_0153_GPI_G6_M8_COPII_GPI_ERGL1C_sec_Sec12p_Sar1p_Sec23p_Sec24p_Emp24p_Erp1p_Erp2p_Erv25p_Bos1p_Bet1p_complex Pre budding complex forming for GPI-anchored proteins
   H2O + GTP + PAS_chr4_0153_GPI_G6_M8 -> Phosphate + H+ + GDP + PAS_chr4_0153_GPI_G6_M8_GPI_G1_COP  (endoplasmic reticulum)

2323. PAS_chr4_0153_GPI_G6_M8_COPII_GPI_ERGL1C_sec_Sec12p_Sar1p_Shl23p_Lst1p_Emp24p_Erp1p_Erp2p_Erv25p_Bos1p_Bet1p_complex Pre budding complex forming for GPI-anchored proteins
   H2O + GTP + PAS_chr4_0153_GPI_G6_M8 -> Phosphate + H+ + GDP + PAS_chr4_0153_GPI_G6_M8_GPI_G1_COP  (endoplasmic reticulum)

2324. PAS chr4 0153 GPI G6 M9 ERAD misfold sec Kar2p complex
   16 ATP + 16 H2O + PAS_chr4_0153_GPI_G6_M9 -> 16 ADP + 16 Phosphate + 16 H+ + PAS_chr4_0153_GPI_G6_M9_misf  (endoplasmic reticulum)

2325. PAS chr4 0153 GPI G6 M9 ERAD2B
   PAS_chr4_0153_GPI_G6_M9_misf -> PAS_chr4_0153_GPI_G6_M9_misf_G1  (endoplasmic reticulum)

2326. PAS_chr4_0153_GPI_G6_M9_ER demanosylation_s_ERAD3A_sec_Mns1p_complex
   5 H2O + PAS_chr4_0153_GPI_G6_M9_misf_G1 -> 5 D-Mannose + PAS_chr4_0153_GPI_G6_M9_misf_G2  (endoplasmic reticulum)

2327. PAS_chr4_0153_GPI_G6_M9_ERNG_FL_NG_Htm1p_Pdi1P complex ER demanosylation
   5 H2O + PAS_chr4_0153_GPI_G6_M9_misf_G2 -> 5 D-Mannose + PAS_chr4_0153_GPI_G6_M9_misf_G3  (endoplasmic reticulum)

2328. PAS chr4 0153 GPI G6 M9 GPImisfoldII
   H2O + PAS_chr4_0153_GPI_G6_M9_misf_G3 -> 6-O-2-O-alpha-D-mannosyl-(1-2)-{alpha-D-mannosyl-2-O-((2-aminoethyl)phosphoryl)-(1-2)-alpha-D-mannosyl-(1-6)-2-O-((2-aminoethyl)phosphoryl)-alpha-D-mannosyl-(1-4)-alpha-D-glucosaminyl}-O-inositol-P-ceramide C (C26) + PAS_chr4_0153_GPI_G6_M9_misf_G4  (endoplasmic reticulum)

2329. PAS_chr4_0610_GPI_GPI transfer using sugar and lipid dispatched from misfolded GPI protein_GPIR_complex
   6-O-2-O-alpha-D-mannosyl-(1-2)-{alpha-D-mannosyl-2-O-((2-aminoethyl)phosphoryl)-(1-2)-alpha-D-mannosyl-(1-6)-2-O-((2-aminoethyl)phosphoryl)-alpha-D-mannosyl-(1-4)-alpha-D-glucosaminyl}-O-inositol-P-ceramide C (C26) + PAS_chr4_0610 -> H2O + PAS_chr4_0610_GPI_G6  (endoplasmic reticulum)

2330. PAS chr4 0610 GPI G6 ERAD misfold sec Kar2p complex
   8 ATP + 8 H2O + PAS_chr4_0610_GPI_G6 -> 8 ADP + 8 Phosphate + 8 H+ + PAS_chr4_0610_GPI_G6_misf  (endoplasmic reticulum)

2331. PAS chr4 0610 GPI G6 ERAD2B
   PAS_chr4_0610_GPI_G6_misf -> PAS_chr4_0610_GPI_G6_misf_G1  (endoplasmic reticulum)

2332. PAS_chr4_0610_GPI_G6_ER no real function3
   PAS_chr4_0610_GPI_G6_misf_G1 -> PAS_chr4_0610_GPI_G6_misf_G2  (endoplasmic reticulum)

2333. PAS_chr4_0610_GPI_G6_ER no real function4
   PAS_chr4_0610_GPI_G6_misf_G2 -> PAS_chr4_0610_GPI_G6_misf_G3  (endoplasmic reticulum)

2334. PAS chr4 0610 GPI G6 GPImisfoldII
   H2O + PAS_chr4_0610_GPI_G6_misf_G3 -> 6-O-2-O-alpha-D-mannosyl-(1-2)-{alpha-D-mannosyl-2-O-((2-aminoethyl)phosphoryl)-(1-2)-alpha-D-mannosyl-(1-6)-2-O-((2-aminoethyl)phosphoryl)-alpha-D-mannosyl-(1-4)-alpha-D-glucosaminyl}-O-inositol-P-ceramide C (C26) + PAS_chr4_0610_GPI_G6_misf_G4  (endoplasmic reticulum)

2335. PAS_chr4_0953_GPI_GPI transfer using sugar and lipid dispatched from misfolded GPI protein_GPIR_complex
   6-O-2-O-alpha-D-mannosyl-(1-2)-{alpha-D-mannosyl-2-O-((2-aminoethyl)phosphoryl)-(1-2)-alpha-D-mannosyl-(1-6)-2-O-((2-aminoethyl)phosphoryl)-alpha-D-mannosyl-(1-4)-alpha-D-glucosaminyl}-O-inositol-P-ceramide C (C26) + PAS_chr4_0953 -> H2O + PAS_chr4_0953_GPI_G6  (endoplasmic reticulum)

2336. PAS chr4 0953 GPI G6 ERAD misfold sec Kar2p complex
   3 ATP + 3 H2O + PAS_chr4_0953_GPI_G6 -> 3 ADP + 3 Phosphate + 3 H+ + PAS_chr4_0953_GPI_G6_misf  (endoplasmic reticulum)

2337. PAS chr4 0953 GPI G6 ERAD2B
   PAS_chr4_0953_GPI_G6_misf -> PAS_chr4_0953_GPI_G6_misf_G1  (endoplasmic reticulum)

2338. PAS_chr4_0953_GPI_G6_ER no real function3
   PAS_chr4_0953_GPI_G6_misf_G1 -> PAS_chr4_0953_GPI_G6_misf_G2  (endoplasmic reticulum)

2339. PAS_chr4_0953_GPI_G6_ER no real function4
   PAS_chr4_0953_GPI_G6_misf_G2 -> PAS_chr4_0953_GPI_G6_misf_G3  (endoplasmic reticulum)

2340. PAS chr4 0953 GPI G6 GPImisfoldII
   H2O + PAS_chr4_0953_GPI_G6_misf_G3 -> 6-O-2-O-alpha-D-mannosyl-(1-2)-{alpha-D-mannosyl-2-O-((2-aminoethyl)phosphoryl)-(1-2)-alpha-D-mannosyl-(1-6)-2-O-((2-aminoethyl)phosphoryl)-alpha-D-mannosyl-(1-4)-alpha-D-glucosaminyl}-O-inositol-P-ceramide C (C26) + PAS_chr4_0953_GPI_G6_misf_G4  (endoplasmic reticulum)

2341. PAS_chr1-1_0437_GPI_GPI transfer using sugar and lipid dispatched from misfolded GPI protein_GPIR_complex
   6-O-2-O-alpha-D-mannosyl-(1-2)-{alpha-D-mannosyl-2-O-((2-aminoethyl)phosphoryl)-(1-2)-alpha-D-mannosyl-(1-6)-2-O-((2-aminoethyl)phosphoryl)-alpha-D-mannosyl-(1-4)-alpha-D-glucosaminyl}-O-inositol-P-ceramide C (C26) + PAS_chr1-1_0437 -> H2O + PAS_chr1-1_0437_GPI_G6  (endoplasmic reticulum)

2342. PAS chr1-1 0437 GPI G6 ERAD misfold sec Kar2p complex
   6 ATP + 6 H2O + PAS_chr1-1_0437_GPI_G6 -> 6 ADP + 6 Phosphate + 6 H+ + PAS_chr1-1_0437_GPI_G6_misf  (endoplasmic reticulum)

2343. PAS chr1-1 0437 GPI G6 ERAD2B
   PAS_chr1-1_0437_GPI_G6_misf -> PAS_chr1-1_0437_GPI_G6_misf_G1  (endoplasmic reticulum)

2344. PAS_chr1-1_0437_GPI_G6_ER no real function3
   PAS_chr1-1_0437_GPI_G6_misf_G1 -> PAS_chr1-1_0437_GPI_G6_misf_G2  (endoplasmic reticulum)

2345. PAS_chr1-1_0437_GPI_G6_ER no real function4
   PAS_chr1-1_0437_GPI_G6_misf_G2 -> PAS_chr1-1_0437_GPI_G6_misf_G3  (endoplasmic reticulum)

2346. PAS chr1-1 0437 GPI G6 GPImisfoldII
   H2O + PAS_chr1-1_0437_GPI_G6_misf_G3 -> 6-O-2-O-alpha-D-mannosyl-(1-2)-{alpha-D-mannosyl-2-O-((2-aminoethyl)phosphoryl)-(1-2)-alpha-D-mannosyl-(1-6)-2-O-((2-aminoethyl)phosphoryl)-alpha-D-mannosyl-(1-4)-alpha-D-glucosaminyl}-O-inositol-P-ceramide C (C26) + PAS_chr1-1_0437_GPI_G6_misf_G4  (endoplasmic reticulum)

2347. PAS_chr1-3_0161_GPI_GPI transfer using sugar and lipid dispatched from misfolded GPI protein_GPIR_complex
   6-O-2-O-alpha-D-mannosyl-(1-2)-{alpha-D-mannosyl-2-O-((2-aminoethyl)phosphoryl)-(1-2)-alpha-D-mannosyl-(1-6)-2-O-((2-aminoethyl)phosphoryl)-alpha-D-mannosyl-(1-4)-alpha-D-glucosaminyl}-O-inositol-P-ceramide C (C26) + PAS_chr1-3_0161 -> H2O + PAS_chr1-3_0161_GPI_G6  (endoplasmic reticulum)

2348. PAS_chr1-3_0161_GPI_G6_ERNG_NG_OSTC_complex ER N-glycosylation
   (Glc)3(GlcNAc)2(Man)9(PP-Dol)1 + PAS_chr1-3_0161_GPI_G6 -> Dolichyl phosphate + PAS_chr1-3_0161_GPI_G6_G3M9  (endoplasmic reticulum)

2349. PAS_chr1-3_0161_GPI_G6_ERNG_FLI_NG_Cwh41p_complex ER Glycan trimming I
   H2O + PAS_chr1-3_0161_GPI_G6_G3M9 -> D-Glucose + PAS_chr1-3_0161_GPI_G6_G2M9  (endoplasmic reticulum)

2350. PAS_chr1-3_0161_GPI_G6_ERNG_FLII_NG_Rot2p_complex ER Glycan trimming II
   H2O + PAS_chr1-3_0161_GPI_G6_G2M9 -> D-Glucose + PAS_chr1-3_0161_GPI_G6_G1M9  (endoplasmic reticulum)

2351. PAS_chr1-3_0161_GPI_G6_ERNG_FLIII_NG_Rot2p_complex ER Glycan trimming III
   H2O + PAS_chr1-3_0161_GPI_G6_G1M9 -> D-Glucose + PAS_chr1-3_0161_GPI_G6_M9  (endoplasmic reticulum)

2352. PAS_chr1-3_0161_GPI_G6_ERNG_FLIV_NG_Mns1p_complex ER demanosylation I
   H2O + PAS_chr1-3_0161_GPI_G6_M9 -> D-Mannose + PAS_chr1-3_0161_GPI_G6_M8  (endoplasmic reticulum)

2353. PAS_chr1-3_0161_GPI_G6_M8_COPII_GPI_ERGL1C_sec_Sec12p_Sar1p_Sec23p_Sec24p_Emp24p_Erp1p_Erp2p_Erv25p_Bos1p_Bet1p_complex Pre budding complex forming for GPI-anchored proteins
   H2O + GTP + PAS_chr1-3_0161_GPI_G6_M8 -> Phosphate + H+ + GDP + PAS_chr1-3_0161_GPI_G6_M8_GPI_G1_COP  (endoplasmic reticulum)

2354. PAS_chr1-3_0161_GPI_G6_M8_COPII_GPI_ERGL1C_sec_Sec12p_Sar1p_Shl23p_Lst1p_Emp24p_Erp1p_Erp2p_Erv25p_Bos1p_Bet1p_complex Pre budding complex forming for GPI-anchored proteins
   H2O + GTP + PAS_chr1-3_0161_GPI_G6_M8 -> Phosphate + H+ + GDP + PAS_chr1-3_0161_GPI_G6_M8_GPI_G1_COP  (endoplasmic reticulum)

2355. PAS chr1-3 0161 GPI G6 M9 ERAD misfold sec Kar2p complex
   3 ATP + 3 H2O + PAS_chr1-3_0161_GPI_G6_M9 -> 3 ADP + 3 Phosphate + 3 H+ + PAS_chr1-3_0161_GPI_G6_M9_misf  (endoplasmic reticulum)

2356. PAS chr1-3 0161 GPI G6 M9 ERAD2B
   PAS_chr1-3_0161_GPI_G6_M9_misf -> PAS_chr1-3_0161_GPI_G6_M9_misf_G1  (endoplasmic reticulum)

2357. PAS_chr1-3_0161_GPI_G6_M9_ER demanosylation_s_ERAD3A_sec_Mns1p_complex
   H2O + PAS_chr1-3_0161_GPI_G6_M9_misf_G1 -> D-Mannose + PAS_chr1-3_0161_GPI_G6_M9_misf_G2  (endoplasmic reticulum)

2358. PAS_chr1-3_0161_GPI_G6_M9_ERNG_FL_NG_Htm1p_Pdi1P complex ER demanosylation
   H2O + PAS_chr1-3_0161_GPI_G6_M9_misf_G2 -> D-Mannose + PAS_chr1-3_0161_GPI_G6_M9_misf_G3  (endoplasmic reticulum)

2359. PAS chr1-3 0161 GPI G6 M9 GPImisfoldII
   H2O + PAS_chr1-3_0161_GPI_G6_M9_misf_G3 -> 6-O-2-O-alpha-D-mannosyl-(1-2)-{alpha-D-mannosyl-2-O-((2-aminoethyl)phosphoryl)-(1-2)-alpha-D-mannosyl-(1-6)-2-O-((2-aminoethyl)phosphoryl)-alpha-D-mannosyl-(1-4)-alpha-D-glucosaminyl}-O-inositol-P-ceramide C (C26) + PAS_chr1-3_0161_GPI_G6_M9_misf_G4  (endoplasmic reticulum)

2360. PAS_chr1-3_0209_GPI_GPI transfer using sugar and lipid dispatched from misfolded GPI protein_GPIR_complex
   6-O-2-O-alpha-D-mannosyl-(1-2)-{alpha-D-mannosyl-2-O-((2-aminoethyl)phosphoryl)-(1-2)-alpha-D-mannosyl-(1-6)-2-O-((2-aminoethyl)phosphoryl)-alpha-D-mannosyl-(1-4)-alpha-D-glucosaminyl}-O-inositol-P-ceramide C (C26) + PAS_chr1-3_0209 -> H2O + PAS_chr1-3_0209_GPI_G6  (endoplasmic reticulum)

2361. PAS chr1-3 0209 GPI G6 ERAD misfold sec Kar2p complex
   7 ATP + 7 H2O + PAS_chr1-3_0209_GPI_G6 -> 7 ADP + 7 Phosphate + 7 H+ + PAS_chr1-3_0209_GPI_G6_misf  (endoplasmic reticulum)

2362. PAS chr1-3 0209 GPI G6 ERAD2B
   PAS_chr1-3_0209_GPI_G6_misf -> PAS_chr1-3_0209_GPI_G6_misf_G1  (endoplasmic reticulum)

2363. PAS_chr1-3_0209_GPI_G6_ER no real function3
   PAS_chr1-3_0209_GPI_G6_misf_G1 -> PAS_chr1-3_0209_GPI_G6_misf_G2  (endoplasmic reticulum)

2364. PAS_chr1-3_0209_GPI_G6_ER no real function4
   PAS_chr1-3_0209_GPI_G6_misf_G2 -> PAS_chr1-3_0209_GPI_G6_misf_G3  (endoplasmic reticulum)

2365. PAS chr1-3 0209 GPI G6 GPImisfoldII
   H2O + PAS_chr1-3_0209_GPI_G6_misf_G3 -> 6-O-2-O-alpha-D-mannosyl-(1-2)-{alpha-D-mannosyl-2-O-((2-aminoethyl)phosphoryl)-(1-2)-alpha-D-mannosyl-(1-6)-2-O-((2-aminoethyl)phosphoryl)-alpha-D-mannosyl-(1-4)-alpha-D-glucosaminyl}-O-inositol-P-ceramide C (C26) + PAS_chr1-3_0209_GPI_G6_misf_G4  (endoplasmic reticulum)

2366. PAS_chr2-2_0350_GPI_GPI transfer using sugar and lipid dispatched from misfolded GPI protein_GPIR_complex
   6-O-2-O-alpha-D-mannosyl-(1-2)-{alpha-D-mannosyl-2-O-((2-aminoethyl)phosphoryl)-(1-2)-alpha-D-mannosyl-(1-6)-2-O-((2-aminoethyl)phosphoryl)-alpha-D-mannosyl-(1-4)-alpha-D-glucosaminyl}-O-inositol-P-ceramide C (C26) + PAS_chr2-2_0350 -> H2O + PAS_chr2-2_0350_GPI_G6  (endoplasmic reticulum)

2367. PAS_chr2-2_0350_GPI_G6_OG_EROG_Pmt2p_Pmt5p_Pmt1p_Pmt6p_Pmt4p_complex ER O-glycosylation
   Dolichyl phosphate D-mannose + PAS_chr2-2_0350_GPI_G6 -> Dolichyl phosphate + PAS_chr2-2_0350_GPI_G6_OG_M1  (endoplasmic reticulum)

2368. PAS chr2-2 0350 GPI G6 OG M1 ERAD misfold sec Kar2p complex
   7 ATP + 7 H2O + PAS_chr2-2_0350_GPI_G6_OG_M1 -> 7 ADP + 7 Phosphate + 7 H+ + PAS_chr2-2_0350_GPI_G6_OG_M1_misf  (endoplasmic reticulum)

2369. PAS chr2-2 0350 GPI G6 OG M1 ERAD2B
   PAS_chr2-2_0350_GPI_G6_OG_M1_misf -> PAS_chr2-2_0350_GPI_G6_OG_M1_misf_G1  (endoplasmic reticulum)

2370. PAS_chr2-2_0350_GPI_G6_OG_M1_ER no real function3
   PAS_chr2-2_0350_GPI_G6_OG_M1_misf_G1 -> PAS_chr2-2_0350_GPI_G6_OG_M1_misf_G2  (endoplasmic reticulum)

2371. PAS_chr2-2_0350_GPI_G6_OG_M1_ER no real function4
   PAS_chr2-2_0350_GPI_G6_OG_M1_misf_G2 -> PAS_chr2-2_0350_GPI_G6_OG_M1_misf_G3  (endoplasmic reticulum)

2372. PAS chr2-2 0350 GPI G6 OG M1 GPImisfoldII
   H2O + PAS_chr2-2_0350_GPI_G6_OG_M1_misf_G3 -> 6-O-2-O-alpha-D-mannosyl-(1-2)-{alpha-D-mannosyl-2-O-((2-aminoethyl)phosphoryl)-(1-2)-alpha-D-mannosyl-(1-6)-2-O-((2-aminoethyl)phosphoryl)-alpha-D-mannosyl-(1-4)-alpha-D-glucosaminyl}-O-inositol-P-ceramide C (C26) + PAS_chr2-2_0350_GPI_G6_OG_M1_misf_G4  (endoplasmic reticulum)

2373. PAS_chr4_0261_GPI_GPI transfer using sugar and lipid dispatched from misfolded GPI protein_GPIR_complex
   6-O-2-O-alpha-D-mannosyl-(1-2)-{alpha-D-mannosyl-2-O-((2-aminoethyl)phosphoryl)-(1-2)-alpha-D-mannosyl-(1-6)-2-O-((2-aminoethyl)phosphoryl)-alpha-D-mannosyl-(1-4)-alpha-D-glucosaminyl}-O-inositol-P-ceramide C (C26) + PAS_chr4_0261 -> H2O + PAS_chr4_0261_GPI_G6  (endoplasmic reticulum)

2374. PAS_chr4_0261_GPI_G6_ERNG_NG_OSTC_complex ER N-glycosylation
   (Glc)3(GlcNAc)2(Man)9(PP-Dol)1 + PAS_chr4_0261_GPI_G6 -> Dolichyl phosphate + PAS_chr4_0261_GPI_G6_G3M9  (endoplasmic reticulum)

2375. PAS_chr4_0261_GPI_G6_ERNG_FLI_NG_Cwh41p_complex ER Glycan trimming I
   H2O + PAS_chr4_0261_GPI_G6_G3M9 -> D-Glucose + PAS_chr4_0261_GPI_G6_G2M9  (endoplasmic reticulum)

2376. PAS_chr4_0261_GPI_G6_ERNG_FLII_NG_Rot2p_complex ER Glycan trimming II
   H2O + PAS_chr4_0261_GPI_G6_G2M9 -> D-Glucose + PAS_chr4_0261_GPI_G6_G1M9  (endoplasmic reticulum)

2377. PAS_chr4_0261_GPI_G6_ERNG_FLIII_NG_Rot2p_complex ER Glycan trimming III
   H2O + PAS_chr4_0261_GPI_G6_G1M9 -> D-Glucose + PAS_chr4_0261_GPI_G6_M9  (endoplasmic reticulum)

2378. PAS_chr4_0261_GPI_G6_ERNG_FLIV_NG_Mns1p_complex ER demanosylation I
   H2O + PAS_chr4_0261_GPI_G6_M9 -> D-Mannose + PAS_chr4_0261_GPI_G6_M8  (endoplasmic reticulum)

2379. PAS_chr4_0261_GPI_G6_M8_COPII_GPI_ERGL1C_sec_Sec12p_Sar1p_Sec23p_Sec24p_Emp24p_Erp1p_Erp2p_Erv25p_Bos1p_Bet1p_complex Pre budding complex forming for GPI-anchored proteins
   H2O + GTP + PAS_chr4_0261_GPI_G6_M8 -> Phosphate + H+ + GDP + PAS_chr4_0261_GPI_G6_M8_GPI_G1_COP  (endoplasmic reticulum)

2380. PAS_chr4_0261_GPI_G6_M8_COPII_GPI_ERGL1C_sec_Sec12p_Sar1p_Shl23p_Lst1p_Emp24p_Erp1p_Erp2p_Erv25p_Bos1p_Bet1p_complex Pre budding complex forming for GPI-anchored proteins
   H2O + GTP + PAS_chr4_0261_GPI_G6_M8 -> Phosphate + H+ + GDP + PAS_chr4_0261_GPI_G6_M8_GPI_G1_COP  (endoplasmic reticulum)

2381. PAS chr4 0261 GPI G6 M9 ERAD misfold sec Kar2p complex
   10 ATP + 10 H2O + PAS_chr4_0261_GPI_G6_M9 -> 10 ADP + 10 Phosphate + 10 H+ + PAS_chr4_0261_GPI_G6_M9_misf  (endoplasmic reticulum)

2382. PAS chr4 0261 GPI G6 M9 ERAD2B
   PAS_chr4_0261_GPI_G6_M9_misf -> PAS_chr4_0261_GPI_G6_M9_misf_G1  (endoplasmic reticulum)

2383. PAS_chr4_0261_GPI_G6_M9_ER demanosylation_s_ERAD3A_sec_Mns1p_complex
   H2O + PAS_chr4_0261_GPI_G6_M9_misf_G1 -> D-Mannose + PAS_chr4_0261_GPI_G6_M9_misf_G2  (endoplasmic reticulum)

2384. PAS_chr4_0261_GPI_G6_M9_ERNG_FL_NG_Htm1p_Pdi1P complex ER demanosylation
   H2O + PAS_chr4_0261_GPI_G6_M9_misf_G2 -> D-Mannose + PAS_chr4_0261_GPI_G6_M9_misf_G3  (endoplasmic reticulum)

2385. PAS chr4 0261 GPI G6 M9 GPImisfoldII
   H2O + PAS_chr4_0261_GPI_G6_M9_misf_G3 -> 6-O-2-O-alpha-D-mannosyl-(1-2)-{alpha-D-mannosyl-2-O-((2-aminoethyl)phosphoryl)-(1-2)-alpha-D-mannosyl-(1-6)-2-O-((2-aminoethyl)phosphoryl)-alpha-D-mannosyl-(1-4)-alpha-D-glucosaminyl}-O-inositol-P-ceramide C (C26) + PAS_chr4_0261_GPI_G6_M9_misf_G4  (endoplasmic reticulum)

2386. dummyER_DSB_GPI_GPI transfer using sugar and lipid dispatched from misfolded GPI protein_GPIR_complex
   0.00866663 6-O-2-O-alpha-D-mannosyl-(1-2)-{alpha-D-mannosyl-2-O-((2-aminoethyl)phosphoryl)-(1-2)-alpha-D-mannosyl-(1-6)-2-O-((2-aminoethyl)phosphoryl)-alpha-D-mannosyl-(1-4)-alpha-D-glucosaminyl}-O-inositol-P-ceramide C (C26) + dummyER_DSB -> 0.00866663 H2O + dummyER_DSB_GPI_G6  (endoplasmic reticulum)

2387. dummyER_DSB_GPI_G6_OG_EROG_Pmt2p_Pmt5p_Pmt1p_Pmt6p_Pmt4p_complex ER O-glycosylation
   0.0544877 Dolichyl phosphate D-mannose + dummyER_DSB_GPI_G6 -> 0.0544877 Dolichyl phosphate + dummyER_DSB_GPI_G6_OG_M1  (endoplasmic reticulum)

2388. dolichyl-phosphate phosphohydrolase
   H2O + Dolichyl phosphate -> Phosphate + Dolichol  (endoplasmic reticulum)

2389. Phosphatidylinositol glycan
   Dolichyl phosphate + H+ + G00140 -> Dolichyl phosphate D-mannose + G00149  (endoplasmic reticulum)
   Genes: PAS_chr3_0882

2390. Dolichyl-phosphate-mannose--protein mannosyltransferase, endoplasmic reticular
   Dolichyl phosphate D-mannose -> Dolichyl phosphate + H+ + Mannan  (endoplasmic reticulum)
   Genes: PAS_chr2-1_0212

2391. Phosphatidylinositol glycan
   Dolichyl phosphate + H+ + G00140 -> Dolichyl phosphate D-mannose + G00149  (endoplasmic reticulum)
   Genes: PAS_chr3_0620

2392. Dolichyl-phosphate-mannose--protein mannosyltransferase, endoplasmic reticular
   Dolichyl phosphate D-mannose -> Dolichyl phosphate + H+ + Mannan  (endoplasmic reticulum)
   Genes: PAS_chr4_0777

2393. Phosphatidylinositol glycan
   Dolichyl phosphate + H+ + G00140 -> Dolichyl phosphate D-mannose + G00149  (endoplasmic reticulum)
   Genes: PAS_chr3_0999

2394. Dolichyl-phosphate-mannose--protein mannosyltransferase, endoplasmic reticular
   Dolichyl phosphate D-mannose -> Dolichyl phosphate + H+ + Mannan  (endoplasmic reticulum)
   Genes: PAS_chr2-1_0256

2395. Phosphatidylinositol glycan
   Dolichyl phosphate + H+ + G00140 -> Dolichyl phosphate D-mannose + G00149  (endoplasmic reticulum)
   Genes: PAS_chr3_0386

2396. Phosphatidylinositol glycan
   Dolichyl phosphate D-mannose + G00148 -> Dolichyl phosphate + G00149  (endoplasmic reticulum)
   Genes: PAS_chr3_0929

2397. Phosphatidylinositol glycan
   Dolichyl phosphate + H+ + G00140 -> Dolichyl phosphate D-mannose + G00149  (endoplasmic reticulum)
   Genes: PAS_chr2-2_0036

2398. Phosphatidylinositol glycan
   Dolichyl phosphate D-mannose + G00148 -> Dolichyl phosphate + G00149  (endoplasmic reticulum)
   Genes: PAS_chr3_0882

2399. Phosphatidylinositol glycan
   Dolichyl phosphate + H+ + G00140 -> Dolichyl phosphate D-mannose + G00149  (endoplasmic reticulum)
   Genes: PAS_chr2-2_0125

2400. Phosphatidylinositol glycan
   Dolichyl phosphate D-mannose + G00148 -> Dolichyl phosphate + G00149  (endoplasmic reticulum)
   Genes: PAS_chr3_0620

2401. Phosphatidylinositol glycan
   Dolichyl phosphate + H+ + G00140 -> Dolichyl phosphate D-mannose + G00149  (endoplasmic reticulum)
   Genes: PAS_chr2-2_0039

2402. Phosphatidylinositol glycan
   Dolichyl phosphate D-mannose + G00148 -> Dolichyl phosphate + G00149  (endoplasmic reticulum)
   Genes: PAS_chr3_0999

2403. Phosphatidylinositol glycan
   Dolichyl phosphate + H+ + G00140 -> Dolichyl phosphate D-mannose + G00149  (endoplasmic reticulum)
   Genes: PAS_chr4_0471

2404. Phosphatidylinositol glycan
   Dolichyl phosphate D-mannose + G00148 -> Dolichyl phosphate + G00149  (endoplasmic reticulum)
   Genes: PAS_chr3_0386

2405. Phosphatidylinositol glycan
   Dolichyl phosphate + H+ + G00140 -> Dolichyl phosphate D-mannose + G00149  (endoplasmic reticulum)
   Genes: PAS_chr4_0451

2406. Phosphatidylinositol glycan
   Dolichyl phosphate D-mannose + G00148 -> Dolichyl phosphate + G00149  (endoplasmic reticulum)
   Genes: PAS_chr2-2_0036

2407. Phosphatidylinositol glycan
   Dolichyl phosphate + H+ + G00140 -> Dolichyl phosphate D-mannose + G00149  (endoplasmic reticulum)
   Genes: PAS_chr2-1_0549

2408. Phosphatidylinositol glycan
   Dolichyl phosphate D-mannose + G00148 -> Dolichyl phosphate + G00149  (endoplasmic reticulum)
   Genes: PAS_chr2-2_0125

2409. Phosphatidylinositol glycan
   Dolichyl phosphate + H+ + G00140 -> Dolichyl phosphate D-mannose + G00149  (endoplasmic reticulum)
   Genes: PAS_chr4_0450

2410. Phosphatidylinositol glycan
   Dolichyl phosphate D-mannose + G00148 -> Dolichyl phosphate + G00149  (endoplasmic reticulum)
   Genes: PAS_chr2-2_0039

2411. Phosphatidylinositol glycan
   Dolichyl phosphate + H+ + G00140 -> Dolichyl phosphate D-mannose + G00149  (endoplasmic reticulum)
   Genes: PAS_chr1-4_0696

2412. Phosphatidylinositol glycan
   Dolichyl phosphate D-mannose + G00148 -> Dolichyl phosphate + G00149  (endoplasmic reticulum)
   Genes: PAS_chr4_0471

2413. Phosphatidylinositol glycan
   Dolichyl phosphate + H+ + G00140 -> Dolichyl phosphate D-mannose + G00149  (endoplasmic reticulum)
   Genes: PAS_chr1-4_0475

2414. Phosphatidylinositol glycan
   Dolichyl phosphate D-mannose + G00148 -> Dolichyl phosphate + G00149  (endoplasmic reticulum)
   Genes: PAS_chr4_0451

2415. Phosphatidylinositol glycan
   Dolichyl phosphate + H+ + G00140 -> Dolichyl phosphate D-mannose + G00149  (endoplasmic reticulum)
   Genes: PAS_chr1-4_0417

2416. Phosphatidylinositol glycan
   Dolichyl phosphate D-mannose + G00148 -> Dolichyl phosphate + G00149  (endoplasmic reticulum)
   Genes: PAS_chr2-1_0549

2417. dolichyl-phosphate-mannose-protein mannosyltransferase
   Dolichyl phosphate + H+ + (Man)1 (Ser/Thr)1 -> Dolichyl phosphate D-mannose  (endoplasmic reticulum)
   Genes: PAS_chr2-1_0256

2418. Phosphatidylinositol glycan
   Dolichyl phosphate D-mannose + G00148 -> Dolichyl phosphate + G00149  (endoplasmic reticulum)
   Genes: PAS_chr4_0450

2419. dolichyl-phosphate-mannose-protein mannosyltransferase
   Dolichyl phosphate + H+ + (Man)1 (Ser/Thr)1 -> Dolichyl phosphate D-mannose  (endoplasmic reticulum)
   Genes: PAS_chr2-1_0212

2420. Phosphatidylinositol glycan
   Dolichyl phosphate D-mannose + G00148 -> Dolichyl phosphate + G00149  (endoplasmic reticulum)
   Genes: PAS_chr1-4_0696

2421. dolichyl-phosphate-mannose-protein mannosyltransferase
   Dolichyl phosphate + H+ + (Man)1 (Ser/Thr)1 -> Dolichyl phosphate D-mannose  (endoplasmic reticulum)
   Genes: PAS_chr4_0777

2422. Phosphatidylinositol glycan
   Dolichyl phosphate D-mannose + G00148 -> Dolichyl phosphate + G00149  (endoplasmic reticulum)
   Genes: PAS_chr1-4_0475

2423. dolichyl-phosphate-mannose-protein mannosyltransferase
   Dolichyl phosphate + H+ + (Man)1 (Ser/Thr)1 -> Dolichyl phosphate D-mannose  (endoplasmic reticulum)
   Genes: PAS_chr1-1_0286

2424. Phosphatidylinositol glycan
   Dolichyl phosphate D-mannose + G00148 -> Dolichyl phosphate + G00149  (endoplasmic reticulum)
   Genes: PAS_chr1-4_0417

2425. H6 phosphoethanolaminyl transferase, endoplasmic reticulum
   phosphatidylethanolamine, yeast-specific + G00149 -> 1,2-Diacylglycerol, yeast-specific + G13044  (endoplasmic reticulum)
   Genes: PAS_chr1-4_0381

2426. H6 phosphoethanolaminyl transferase, endoplasmic reticulum
   phosphatidylethanolamine, yeast-specific + G00149 -> 1,2-Diacylglycerol, yeast-specific + G13044  (endoplasmic reticulum)
   Genes: PAS_chr4_0652

2427. Phosphatidylinositol glycan
   Dolichyl phosphate D-mannose + G00149 -> Dolichyl phosphate + H+ + G00140  (endoplasmic reticulum)
   Genes: PAS_chr3_0929

2428. M4C phosphoethanolaminyl transferase, endoplasmic reticulum
   phosphatidylethanolamine, yeast-specific + G00140 -> 1,2-Diacylglycerol, yeast-specific + (GlcN)1 (Ino(acyl)-P)1 (Man)4 (EtN)2 (P)2  (endoplasmic reticulum)
   Genes: PAS_chr1-4_0381

2429. Phosphatidylinositol glycan
   Dolichyl phosphate D-mannose + G00149 -> Dolichyl phosphate + H+ + G00140  (endoplasmic reticulum)
   Genes: PAS_chr3_0882

2430. Phosphatidylinositol glycan
   Dolichyl phosphate D-mannose + G00149 -> Dolichyl phosphate + H+ + G00140  (endoplasmic reticulum)
   Genes: PAS_chr3_0620

2431. Phosphatidylinositol glycan
   Dolichyl phosphate D-mannose + G00149 -> Dolichyl phosphate + H+ + G00140  (endoplasmic reticulum)
   Genes: PAS_chr3_0999

2432. Phosphatidylinositol glycan
   Dolichyl phosphate D-mannose + G00149 -> Dolichyl phosphate + H+ + G00140  (endoplasmic reticulum)
   Genes: PAS_chr3_0386

2433. Phosphatidylinositol glycan
   Dolichyl phosphate D-mannose + G00149 -> Dolichyl phosphate + H+ + G00140  (endoplasmic reticulum)
   Genes: PAS_chr2-2_0036

2434. Phosphatidylinositol glycan
   Dolichyl phosphate D-mannose + G00149 -> Dolichyl phosphate + H+ + G00140  (endoplasmic reticulum)
   Genes: PAS_chr2-2_0125

2435. Phosphatidylinositol glycan
   Dolichyl phosphate D-mannose + G00149 -> Dolichyl phosphate + H+ + G00140  (endoplasmic reticulum)
   Genes: PAS_chr2-2_0039

2436. Phosphatidylinositol glycan
   Dolichyl phosphate D-mannose + G00149 -> Dolichyl phosphate + H+ + G00140  (endoplasmic reticulum)
   Genes: PAS_chr4_0471

2437. Phosphatidylinositol glycan
   Dolichyl phosphate D-mannose + G00149 -> Dolichyl phosphate + H+ + G00140  (endoplasmic reticulum)
   Genes: PAS_chr4_0451

2438. Phosphatidylinositol glycan
   Dolichyl phosphate D-mannose + G00149 -> Dolichyl phosphate + H+ + G00140  (endoplasmic reticulum)
   Genes: PAS_chr2-1_0549

2439. Phosphatidylinositol glycan
   Dolichyl phosphate D-mannose + G00149 -> Dolichyl phosphate + H+ + G00140  (endoplasmic reticulum)
   Genes: PAS_chr4_0450

2440. Phosphatidylinositol glycan
   Dolichyl phosphate D-mannose + G00149 -> Dolichyl phosphate + H+ + G00140  (endoplasmic reticulum)
   Genes: PAS_chr1-4_0696

2441. Phosphatidylinositol glycan
   Dolichyl phosphate D-mannose + G00149 -> Dolichyl phosphate + H+ + G00140  (endoplasmic reticulum)
   Genes: PAS_chr1-4_0475

2442. Phosphatidylinositol glycan
   Dolichyl phosphate D-mannose + G00149 -> Dolichyl phosphate + H+ + G00140  (endoplasmic reticulum)
   Genes: PAS_chr1-4_0417

2443. ALG3
   Dolichyl phosphate D-mannose + (alpha-D-Mannosyl)4-beta-D-mannosyl-diacetylchitobiosyldiphosphodolichol -> Dolichyl phosphate + H+ + (GlcNAc)2(Man)6(PP-Dol)1  (endoplasmic reticulum)
   Genes: PAS_chr4_0712

2444. ALG9
   Dolichyl phosphate D-mannose + (GlcNAc)2(Man)6(PP-Dol)1 -> Dolichyl phosphate + H+ + (GlcNAc)2(Man)7(PP-Dol)1  (endoplasmic reticulum)
   Genes: PAS_chr2-2_0036

2445. ALG12
   Dolichyl phosphate D-mannose + (GlcNAc)2(Man)7(PP-Dol)1 -> Dolichyl phosphate + H+ + (GlcNAc)2(Man)8(PP-Dol)1  (endoplasmic reticulum)
   Genes: PAS_chr4_0544

2446. ALG9
   Dolichyl phosphate D-mannose + (GlcNAc)2(Man)8(PP-Dol)1 -> Dolichyl phosphate + H+ + (GlcNAc)2(Man)9(PP-Dol)1  (endoplasmic reticulum)
   Genes: PAS_chr2-2_0036

2447. ALG6
   Dolichyl beta-D-glucosyl phosphate + (GlcNAc)2(Man)9(PP-Dol)1 -> Dolichyl phosphate + H+ + (Glc)1(GlcNAc)2(Man)9(PP-Dol)1  (endoplasmic reticulum)
   Genes: PAS_chr2-1_0549

2448. ALG8
   Dolichyl beta-D-glucosyl phosphate + (Glc)1(GlcNAc)2(Man)9(PP-Dol)1 -> Dolichyl phosphate + H+ + (Glc)2(GlcNAc)2(Man)9(PP-Dol)1  (endoplasmic reticulum)
   Genes: PAS_chr3_0999

2449. ALG10
   Dolichyl beta-D-glucosyl phosphate + (Glc)2(GlcNAc)2(Man)9(PP-Dol)1 -> Dolichyl phosphate + H+ + (Glc)3(GlcNAc)2(Man)9(PP-Dol)1  (endoplasmic reticulum)
   Genes: PAS_chr1-4_0475

2450. STT
   (Glc)3(GlcNAc)2(Man)9(PP-Dol)1 -> Dolichyl diphosphate + (Glc)3(GlcNAc)2(Man)9(Asn)1  (endoplasmic reticulum)
   Genes: PAS_chr1-4_0685 and PAS_chr2-1_0423 and PAS_chr1-3_0248 and PAS_chr2-2_0346 and PAS_chr3_0741 and PAS_chr3_1142 and PAS_chr4_0610

2451. Dolichyl-diphosphate phosphohydrolase
   H2O + Dolichyl diphosphate -> Phosphate + Dolichyl phosphate + H+  (endoplasmic reticulum)
   Genes: PAS_chr4_0264

2452. mannosyl-oligosaccharide glucosidase, endoplasmic reticulum
   H2O + (Glc)3(GlcNAc)2(Man)9(Asn)1 -> D-Glucose + (Glc)2(GlcNAc)2(Man)9(Asn)1  (endoplasmic reticulum)
   Genes: PAS_chr1-1_0215

2453. mannosyl-oligosaccharide glucosidase, endoplasmic reticulum
   H2O + (Glc)2(GlcNAc)2(Man)9(Asn)1 -> D-Glucose + (Glc)1(GlcNAc)2(Man)9(Asn)1  (endoplasmic reticulum)
   Genes: PAS_chr2-1_0778

2454. mannosyl-oligosaccharide glucosidase, endoplasmic reticulum
   H2O + (Glc)1(GlcNAc)2(Man)9(Asn)1 -> D-Glucose + (GlcNAc)2(Man)9(Asn)1  (endoplasmic reticulum)
   Genes: PAS_chr2-1_0778

2455. mannosyl-oligosaccharide 1,2-alpha-mannosidase, endoplasmic reticulum
   H2O + (GlcNAc)2(Man)9(Asn)1 -> D-Mannose + G10694  (endoplasmic reticulum)
   Genes: PAS_chr2-1_0753

2456. mannosyl-oligosaccharide 1,2-alpha-mannosidase, endoplasmic reticulum
   H2O + (GlcNAc)2(Man)9(Asn)1 -> D-Mannose + G10694  (endoplasmic reticulum)
   Genes: PAS_chr3_0891

2457. PAS_FragB_0040_OG_M1_ERNG_NG_OSTC_complex ER N-glycosylation
   (Glc)3(GlcNAc)2(Man)9(PP-Dol)1 + PAS_FragB_0040_OG_M1 -> Dolichyl phosphate + PAS_FragB_0040_OG_M1_G3M9  (endoplasmic reticulum)

2458. PAS_FragB_0040_OG_M1_ERNG_FLI_NG_Cwh41p_complex ER Glycan trimming I
   H2O + PAS_FragB_0040_OG_M1_G3M9 -> D-Glucose + PAS_FragB_0040_OG_M1_G2M9  (endoplasmic reticulum)

2459. PAS_FragB_0040_OG_M1_ERNG_FLII_NG_Rot2p_complex ER Glycan trimming II
   H2O + PAS_FragB_0040_OG_M1_G2M9 -> D-Glucose + PAS_FragB_0040_OG_M1_G1M9  (endoplasmic reticulum)

2460. PAS_FragB_0040_OG_M1_ERNG_FLIII_NG_Rot2p_complex ER Glycan trimming III
   H2O + PAS_FragB_0040_OG_M1_G1M9 -> D-Glucose + PAS_FragB_0040_OG_M1_M9  (endoplasmic reticulum)

2461. PAS_FragB_0040_OG_M1_ERNG_FLIV_NG_Mns1p_complex ER demanosylation I
   H2O + PAS_FragB_0040_OG_M1_M9 -> D-Mannose + PAS_FragB_0040_OG_M1_M8  (endoplasmic reticulum)

2462. PAS_FragB_0040_OG_M1_M8_s_COPII_normal_ERGL1A_sec_Sec12p_Sar1p_Sec23p_Sec24p_Erv29p_Bet1p_Bos1p_complex Pre budding complex forming for soluble proteins
   H2O + GTP + PAS_FragB_0040_OG_M1_M8 -> Phosphate + H+ + GDP + PAS_FragB_0040_OG_M1_M8_COP_coated  (endoplasmic reticulum)

2463. PAS_FragB_0040_OG_M1_M8_s_COPII_normal_ERGL1A_sec_Sec12p_Sar1p_Shl23p_Lst1p_Erv29p_Bet1p_Bos1p_complex Pre budding complex forming for soluble proteins
   H2O + GTP + PAS_FragB_0040_OG_M1_M8 -> Phosphate + H+ + GDP + PAS_FragB_0040_OG_M1_M8_COP_coated  (endoplasmic reticulum)

2464. PAS FragB 0040 OG M1 M9 ERAD misfold sec Kar2p complex
   14 ATP + 14 H2O + PAS_FragB_0040_OG_M1_M9 -> 14 ADP + 14 Phosphate + 14 H+ + PAS_FragB_0040_OG_M1_M9_misf  (endoplasmic reticulum)

2465. PAS FragB 0040 OG M1 M9 ERAD2B
   PAS_FragB_0040_OG_M1_M9_misf -> PAS_FragB_0040_OG_M1_M9_misf_G1  (endoplasmic reticulum)

2466. PAS_FragB_0040_OG_M1_M9_ER demanosylation_s_ERAD3A_sec_Mns1p_complex
   H2O + PAS_FragB_0040_OG_M1_M9_misf_G1 -> D-Mannose + PAS_FragB_0040_OG_M1_M9_misf_G2  (endoplasmic reticulum)

2467. PAS_FragB_0040_OG_M1_M9_ERNG_FL_NG_Htm1p_Pdi1P complex ER demanosylation
   H2O + PAS_FragB_0040_OG_M1_M9_misf_G2 -> D-Mannose + PAS_FragB_0040_OG_M1_M9_misf_G3  (endoplasmic reticulum)

2468. PAS FragB 0040 OG M1 M9 GPImisfoldII
   PAS_FragB_0040_OG_M1_M9_misf_G3 -> PAS_FragB_0040_OG_M1_M9_misf_G4  (endoplasmic reticulum)

2469. PAS_FragB_0040_OG_M1_M9_Survaliancecplx formation of misfoled protein_Yos9p_Hrd3p_Hrd1p_Usa1p_Der1p
   PAS_FragB_0040_OG_M1_M9_misf_G4 -> PAS_FragB_0040_OG_M1_M9_misf_G5  (endoplasmic reticulum)

2470. PAS FragB 0040 OG M1 M9 cycle accumulation
   PAS_FragB_0040_OG_M1_M9_misf -> PAS_FragB_0040_OG_M1_M9_misf2  (endoplasmic reticulum)

2471. PAS FragB 0040 OG M1 M9 cycle accumulation sec acc kar2p complex
   140 ATP + 140 H2O + PAS_FragB_0040_OG_M1_M9_misf2 -> 140 ADP + 140 Phosphate + 140 H+ + PAS_FragB_0040_OG_M1_M9_misfolding_acc  (endoplasmic reticulum)

2472. PAS_c034_0037_ERNG_NG_OSTC_complex ER N-glycosylation
   2 (Glc)3(GlcNAc)2(Man)9(PP-Dol)1 + PAS_c034_0037 -> 2 Dolichyl phosphate + PAS_c034_0037_G3M9  (endoplasmic reticulum)

2473. PAS_c034_0037_ERNG_FLI_NG_Cwh41p_complex ER Glycan trimming I
   2 H2O + PAS_c034_0037_G3M9 -> 2 D-Glucose + PAS_c034_0037_G2M9  (endoplasmic reticulum)

2474. PAS_c034_0037_ERNG_FLII_NG_Rot2p_complex ER Glycan trimming II
   2 H2O + PAS_c034_0037_G2M9 -> 2 D-Glucose + PAS_c034_0037_G1M9  (endoplasmic reticulum)

2475. PAS_c034_0037_ERNG_FLIII_NG_Rot2p_complex ER Glycan trimming III
   2 H2O + PAS_c034_0037_G1M9 -> 2 D-Glucose + PAS_c034_0037_M9  (endoplasmic reticulum)

2476. PAS_c034_0037_ERNG_FLIV_NG_Mns1p_complex ER demanosylation I
   2 H2O + PAS_c034_0037_M9 -> 2 D-Mannose + PAS_c034_0037_M8  (endoplasmic reticulum)

2477. PAS_c034_0037_M8_COPII_TransM_ERGL1B_sec_Sec12p_Sar1p_Sec23p_Sec24p_Bet1p_Bos1p_complex Pre budding complex forming for soluble proteins
   H2O + GTP + PAS_c034_0037_M8 -> Phosphate + H+ + GDP + PAS_c034_0037_M8_COP_coated  (endoplasmic reticulum)

2478. PAS_c034_0037_M8_COPII_TransM_ERGL1B_sec_Sec12p_Sar1p_Shl23p_Lst1p_Bet1p_Bos1p_complex Pre budding complex forming for soluble proteins
   H2O + GTP + PAS_c034_0037_M8 -> Phosphate + H+ + GDP + PAS_c034_0037_M8_COP_coated  (endoplasmic reticulum)

2479. PAS c034 0037 M9 ERAD misfold sec Kar2p complex
   10 ATP + 10 H2O + PAS_c034_0037_M9 -> 10 ADP + 10 Phosphate + 10 H+ + PAS_c034_0037_M9_misf  (endoplasmic reticulum)

2480. PAS c034 0037 M9 ERAD2B
   PAS_c034_0037_M9_misf -> PAS_c034_0037_M9_misf_G1  (endoplasmic reticulum)

2481. PAS_c034_0037_M9_ER demanosylation_s_ERAD3A_sec_Mns1p_complex
   2 H2O + PAS_c034_0037_M9_misf_G1 -> 2 D-Mannose + PAS_c034_0037_M9_misf_G2  (endoplasmic reticulum)

2482. PAS_c034_0037_M9_ERNG_FL_NG_Htm1p_Pdi1P complex ER demanosylation
   2 H2O + PAS_c034_0037_M9_misf_G2 -> 2 D-Mannose + PAS_c034_0037_M9_misf_G3  (endoplasmic reticulum)

2483. PAS c034 0037 M9 GPImisfoldII
   PAS_c034_0037_M9_misf_G3 -> PAS_c034_0037_M9_misf_G4  (endoplasmic reticulum)

2484. PAS c034 0037 M9 sec Ubc6p Ubc7p Hrd1p Hrd3p Der1p complex
   PAS_c034_0037_M9_misf_G4 -> PAS_c034_0037_M9_misf_G5  (endoplasmic reticulum)

2485. PAS c034 0037 M9 ERADM2 sec Ubc6p Ubc7p Doa10p complex
   PAS_c034_0037_M9_misf_G4 -> PAS_c034_0037_M9_misf_G5  (endoplasmic reticulum)

2486. PAS c034 0037 M9 cycle accumulation
   PAS_c034_0037_M9_misf -> PAS_c034_0037_M9_misf2  (endoplasmic reticulum)

2487. PAS c034 0037 M9 cycle accumulation sec acc kar2p complex
   100 ATP + 100 H2O + PAS_c034_0037_M9_misf2 -> 100 ADP + 100 Phosphate + 100 H+ + PAS_c034_0037_M9_misfolding_acc  (endoplasmic reticulum)

2488. PAS_c121_0002_ERNG_NG_OSTC_complex ER N-glycosylation
   (Glc)3(GlcNAc)2(Man)9(PP-Dol)1 + PAS_c121_0002 -> Dolichyl phosphate + PAS_c121_0002_G3M9  (endoplasmic reticulum)

2489. PAS_c121_0002_ERNG_FLI_NG_Cwh41p_complex ER Glycan trimming I
   H2O + PAS_c121_0002_G3M9 -> D-Glucose + PAS_c121_0002_G2M9  (endoplasmic reticulum)

2490. PAS_c121_0002_ERNG_FLII_NG_Rot2p_complex ER Glycan trimming II
   H2O + PAS_c121_0002_G2M9 -> D-Glucose + PAS_c121_0002_G1M9  (endoplasmic reticulum)

2491. PAS_c121_0002_ERNG_FLIII_NG_Rot2p_complex ER Glycan trimming III
   H2O + PAS_c121_0002_G1M9 -> D-Glucose + PAS_c121_0002_M9  (endoplasmic reticulum)

2492. PAS_c121_0002_ERNG_FLIV_NG_Mns1p_complex ER demanosylation I
   H2O + PAS_c121_0002_M9 -> D-Mannose + PAS_c121_0002_M8  (endoplasmic reticulum)

2493. PAS_c121_0002_M8_COPII_TransM_ERGL1B_sec_Sec12p_Sar1p_Sec23p_Sec24p_Bet1p_Bos1p_complex Pre budding complex forming for soluble proteins
   H2O + GTP + PAS_c121_0002_M8 -> Phosphate + H+ + GDP + PAS_c121_0002_M8_COP_coated  (endoplasmic reticulum)

2494. PAS_c121_0002_M8_COPII_TransM_ERGL1B_sec_Sec12p_Sar1p_Shl23p_Lst1p_Bet1p_Bos1p_complex Pre budding complex forming for soluble proteins
   H2O + GTP + PAS_c121_0002_M8 -> Phosphate + H+ + GDP + PAS_c121_0002_M8_COP_coated  (endoplasmic reticulum)

2495. PAS c121 0002 M9 ERAD misfold sec Kar2p complex
   12 ATP + 12 H2O + PAS_c121_0002_M9 -> 12 ADP + 12 Phosphate + 12 H+ + PAS_c121_0002_M9_misf  (endoplasmic reticulum)

2496. PAS c121 0002 M9 ERAD2B
   PAS_c121_0002_M9_misf -> PAS_c121_0002_M9_misf_G1  (endoplasmic reticulum)

2497. PAS_c121_0002_M9_ER demanosylation_s_ERAD3A_sec_Mns1p_complex
   H2O + PAS_c121_0002_M9_misf_G1 -> D-Mannose + PAS_c121_0002_M9_misf_G2  (endoplasmic reticulum)

2498. PAS_c121_0002_M9_ERNG_FL_NG_Htm1p_Pdi1P complex ER demanosylation
   H2O + PAS_c121_0002_M9_misf_G2 -> D-Mannose + PAS_c121_0002_M9_misf_G3  (endoplasmic reticulum)

2499. PAS c121 0002 M9 GPImisfoldII
   PAS_c121_0002_M9_misf_G3 -> PAS_c121_0002_M9_misf_G4  (endoplasmic reticulum)

2500. PAS c121 0002 M9 sec Ubc6p Ubc7p Hrd1p Hrd3p Der1p complex
   PAS_c121_0002_M9_misf_G4 -> PAS_c121_0002_M9_misf_G5  (endoplasmic reticulum)

2501. PAS c121 0002 M9 ERADM2 sec Ubc6p Ubc7p Doa10p complex
   PAS_c121_0002_M9_misf_G4 -> PAS_c121_0002_M9_misf_G5  (endoplasmic reticulum)

2502. PAS c121 0002 M9 cycle accumulation
   PAS_c121_0002_M9_misf -> PAS_c121_0002_M9_misf2  (endoplasmic reticulum)

2503. PAS c121 0002 M9 cycle accumulation sec acc kar2p complex
   120 ATP + 120 H2O + PAS_c121_0002_M9_misf2 -> 120 ADP + 120 Phosphate + 120 H+ + PAS_c121_0002_M9_misfolding_acc  (endoplasmic reticulum)

2504. PAS_chr1-1_0009_ERNG_NG_OSTC_complex ER N-glycosylation
   2 (Glc)3(GlcNAc)2(Man)9(PP-Dol)1 + PAS_chr1-1_0009 -> 2 Dolichyl phosphate + PAS_chr1-1_0009_G3M9  (endoplasmic reticulum)

2505. PAS_chr1-1_0009_ERNG_FLI_NG_Cwh41p_complex ER Glycan trimming I
   2 H2O + PAS_chr1-1_0009_G3M9 -> 2 D-Glucose + PAS_chr1-1_0009_G2M9  (endoplasmic reticulum)

2506. PAS_chr1-1_0009_ERNG_FLII_NG_Rot2p_complex ER Glycan trimming II
   2 H2O + PAS_chr1-1_0009_G2M9 -> 2 D-Glucose + PAS_chr1-1_0009_G1M9  (endoplasmic reticulum)

2507. PAS_chr1-1_0009_ERNG_FLIII_NG_Rot2p_complex ER Glycan trimming III
   2 H2O + PAS_chr1-1_0009_G1M9 -> 2 D-Glucose + PAS_chr1-1_0009_M9  (endoplasmic reticulum)

2508. PAS_chr1-1_0009_ERNG_FLIV_NG_Mns1p_complex ER demanosylation I
   2 H2O + PAS_chr1-1_0009_M9 -> 2 D-Mannose + PAS_chr1-1_0009_M8  (endoplasmic reticulum)

2509. PAS_chr1-1_0009_M8_COPII_TransM_ERGL1B_sec_Sec12p_Sar1p_Sec23p_Sec24p_Bet1p_Bos1p_complex Pre budding complex forming for soluble proteins
   H2O + GTP + PAS_chr1-1_0009_M8 -> Phosphate + H+ + GDP + PAS_chr1-1_0009_M8_COP_coated  (endoplasmic reticulum)